Amino acids and related molecules in an organism or community that the file does not name
Subsystem of SRR9222483.asm1 (Gibbons-Lab/2021_microbiome_course_data), a genome-scale metabolic model of an organism or community that the file does not name. It holds 19 reactions and 14 genes.
The model file names no subsystems; reactions are grouped by the subsystem or pathway that their identifiers have in BiGG, VMH, KEGG or MetaCyc, so a group may be only a fragment of its pathway.

1. Tetrahydrodipicolinate acetyltransferase, EC 2.3.1.-, 2.3.1.89
   Acetyl-CoA + H2O + 2,3,4,5-Tetrahydrodipicolinate <-> N Acetyl L 2 amino 6 oxopimelate + CoA  (cytosol)

2. Acetyl L L diaminopimelate aminotransferase
   N Acetyl L 2 amino 6 oxopimelate + L-Glutamate -> N6 Acetyl LL 2 6 diaminopimelate + 2-Oxoglutarate  (cytosol)
   Genes: k141_73_36

3. N6 acetyl LL 2 6 diaminoheptanedioate amidohydrolase
   N6 Acetyl LL 2 6 diaminopimelate + H2O <-> LL-2,6-Diaminoheptanedioate + Acetate  (cytosol)

4. Histidinol phosphate transaminase, EC 2.6.1.9
   L-Glutamate + 3-(Imidazol-4-yl)-2-oxopropyl phosphate <-> 2-Oxoglutarate + L-Histidinol phosphate  (cytosol)
   Genes: k141_5_23

5. Ornithine transaminase, EC 2.6.1.13
   2-Oxoglutarate + L Ornithine -> L-Glutamate 5-semialdehyde + L-Glutamate  (cytosol)
   Genes: k141_82_55

6. Arginase, EC 3.5.3.1
   L-Arginine + H2O -> L Ornithine + Urea  (cytosol)
   Genes: k141_82_54

7. Dihydroxy acid dehydratase  2 3 dihydroxy 3 methylpentanoate
   (R)-2,3-Dihydroxy-3-methylpentanoate -> R 2 Oxo 3 methylpentanoate + H2O  (cytosol)
   Genes: k141_126_14

8. Isoleucine dehydrogenase, EC 1.4.1.20, 1.4.1.9
   H2O + L-Isoleucine + NAD+ <-> R 2 Oxo 3 methylpentanoate + H+ + NADH + Ammonium  (cytosol)

9. Imidazole glycerol 3 phosphate synthase, EC 2.4.2.-, 4.1.3.-
   L-Glutamine + 5-[(5-phospho-1-deoxyribulos-1-ylamino)methylideneamino]-1-(5-phosphoribosyl)imidazole-4-carboxamide -> 5-Amino-1-(5-Phospho-D-ribosyl)imidazole-4-carboxamide + D-erythro-1-(Imidazol-4-yl)glycerol 3-phosphate + L-Glutamate + H+  (cytosol)
   Genes: k141_54_46 or (k141_54_44 and k141_54_46)

10. Imidazoleglycerol phosphate dehydratase, EC 4.2.1.19
   D-erythro-1-(Imidazol-4-yl)glycerol 3-phosphate -> H2O + 3-(Imidazol-4-yl)-2-oxopropyl phosphate  (cytosol)
   Genes: k141_5_22

11. Imidazolonepropionase, EC 3.5.2.7
   4-Imidazolone-5-propanoate + H2O -> N-Formimidoyl-L-glutamate  (cytosol)
   Genes: k141_190_80

12. L methionine S oxide reductase  trdrd, EC 1.8.4.13, 1.8.4.14
   L Methionine S oxide + Reduced thioredoxin -> H2O + L-Methionine + Oxidized thioredoxin  (cytosol)
   Genes: k141_107_52

13. L methionine R oxide  H2O2
   Hydrogen peroxide + L-Methionine -> H2O + L methionine R oxide  (cytosol)
   Genes: k141_107_52

14. L methionine R oxide reductase  trdrd
   L methionine R oxide + Reduced thioredoxin -> H2O + L-Methionine + Oxidized thioredoxin  (cytosol)
   Genes: k141_107_52

15. Phosphoribosyl AMP cyclohydrolase, EC 3.5.4.19
   H2O + 1-(5-Phosphoribosyl)-AMP -> 1-(5-Phosphoribosyl)-5-[(5-phosphoribosylamino)methylideneamino]imidazole-4-carboxamide  (cytosol)
   Genes: k141_54_47

16. Sulfinoalanine decarboxylase, EC 4.1.1.15, 4.1.1.29
   L-Cysteate + H+ -> CO2 + Taurine  (cytosol)

17. O succinylhomoserine lyase  methanethiol, EC 4.2.99.9
   Methanethiol + O-Succinyl-L-homoserine -> H+ + L-Methionine + Succinate  (cytosol)
   Genes: k141_191_59

18. Tryptophanase  L cysteine, EC 4.4.1.1, 4.4.1.28, 4.4.1.8
   L-Cysteine + H2O -> Hydrogen sulfide + Ammonium + Pyruvate  (cytosol)
   Genes: k141_97_7

19. 2 keto 4 methylthiobutyrate transamination
   2-keto-4-methylthiobutyrate + L-Aspartate -> L-Methionine + Oxaloacetate  (cytosol)
   Genes: k141_45_63

Genes: k141_73_36, k141_82_54, k141_126_14, k141_5_23, k141_54_46, k141_54_44, k141_5_22, k141_190_80, k141_107_52, k141_82_55, k141_54_47, k141_191_59, k141_97_7, k141_45_63